One subsystem of FNEB6-bin-10_model_KBase_model (celawson87/reverseEcology), a genome-scale metabolic model of an organism or community that the file does not name: 22 reactions and 40 genes.
The model file names no subsystems; reactions are grouped by the subsystem or pathway that their identifiers have in BiGG, VMH, KEGG or MetaCyc, so a group may be only a fragment of its pathway.

1. acetyl CoA L serine O acetyltransferase, EC 2.3.1.30
   Acetyl-CoA + L-Serine => CoA + O-Acetyl-L-serine  (cytosol_0)
   Genes: FNEB6-bin-10.genome.CDS.8366 or FNEB6-bin-10.genome.CDS.11480 or FNEB6-bin-10.genome.CDS.8229 or FNEB6-bin-10.genome.CDS.11481

2. O3 acetyl L serine hydrogen sulfide 2 amino 2 carboxyethyltransferase, EC 2.5.1.47, 2.5.1.65
   H2S + O-Acetyl-L-serine => Acetate + L-Cysteine  (cytosol_0)
   Genes: ((FNEB6-bin-10.genome.CDS.13182 or FNEB6-bin-10.genome.CDS.10970)) or ((FNEB6-bin-10.genome.CDS.10521))

3. O-Acetyl-L-homoserine succinate-lyase (adding cysteine), EC 2.5.1.48
   L-Cysteine + O-Acetyl-L-homoserine <=> Acetate + H+ + Cystathionine  (cytosol_0)
   Genes: FNEB6-bin-10.genome.CDS.12371

4. O4 succinyl L homoserine hydrogen sulfide S 3 amino 3 carboxypropyltransferase, EC 2.5.1.-, 2.5.1.48
   H2S + O-Succinyl-L-homoserine => Succinate + Homocysteine  (cytosol_0)
   Genes: FNEB6-bin-10.genome.CDS.13643 or FNEB6-bin-10.genome.CDS.13116 or FNEB6-bin-10.genome.CDS.13644 or FNEB6-bin-10.genome.CDS.12498

5. S-Adenosyl-L-methionine:L-homocysteine S-methyltransferase, EC 2.1.1.10
   S-Adenosyl-L-methionine + Homocysteine => S-Adenosyl-homocysteine + L-Methionine + H+  (cytosol_0)
   Genes: FNEB6-bin-10.genome.CDS.14035

6. S-Adenosyl-L-homocysteine hydrolase, EC 3.3.1.1
   H2O + S-Adenosyl-homocysteine <=> Homocysteine + Adenosine  (cytosol_0)
   Genes: ((FNEB6-bin-10.genome.CDS.8947)) or ((FNEB6-bin-10.genome.CDS.9309))

7. 5 Methyltetrahydropteroyltri L glutamate L homocysteine S methyltransferase, EC 2.1.1.14
   Homocysteine + 5-Methyltetrahydropteroyltri-L-glutamate <=> L-Methionine + Tetrahydropteroyltri-L-glutamate  (cytosol_0)
   Genes: FNEB6-bin-10.genome.CDS.7830 or FNEB6-bin-10.genome.CDS.8852 or FNEB6-bin-10.genome.CDS.10829

8. ATP L methionine S adenosyltransferase, EC 2.5.1.6
   H2O + ATP + L-Methionine => Phosphate + PPi + S-Adenosyl-L-methionine + H+  (cytosol_0)
   Genes: FNEB6-bin-10.genome.CDS.8948

9. L-methionine:oxidized-thioredoxin S-oxidoreductase, EC 1.8.4.13, 1.8.4.14
   H2O + L-Methionine + trdox <=> L-Methionine S-oxide + trdrd  (cytosol_0)
   Genes: FNEB6-bin-10.genome.CDS.12664 or FNEB6-bin-10.genome.CDS.8893 or FNEB6-bin-10.genome.CDS.9536

10. O acetyl L homoserine acetate lyase L homocysteine forming
   H2S2O3 + O-Acetyl-L-homoserine + trdrd => Acetate + H+ + Sulfite + Homocysteine + trdox  (cytosol_0)
   Genes: FNEB6-bin-10.genome.CDS.12498 or FNEB6-bin-10.genome.CDS.13644 or FNEB6-bin-10.genome.CDS.13116 or FNEB6-bin-10.genome.CDS.13643

11. 3-Mercaptopyruvate:cyanide sulfurtransferase, EC 2.8.1.2
   Sulfite + Mercaptopyruvate <=> Pyruvate + H2S2O3  (cytosol_0)
   Genes: FNEB6-bin-10.genome.CDS.7196

12. 3-sulfolactate bisulfite-lyase, EC 4.4.1.24
   3-Sulfolactate <=> Pyruvate + Sulfite  (cytosol_0)
   Genes: FNEB6-bin-10.genome.CDS.12446 or FNEB6-bin-10.genome.CDS.10453 or FNEB6-bin-10.genome.CDS.10172

13. 5-Methyltetrahydrofolate:L-homocysteine S-methyltransferase, EC 2.1.1.13
   Homocysteine + 5-Methyltetrahydrofolate <=> L-Methionine + Tetrahydrofolate  (cytosol_0)
   Genes: FNEB6-bin-10.genome.CDS.11280

14. 2-keto-4-methylthiobutyrate transamination, EC 2.6.1.5, 2.6.1.57
   L-Glutamate + 4-methylthio 2-oxobutyrate <=> 2-Oxoglutarate + L-Methionine  (cytosol_0)
   Genes: FNEB6-bin-10.genome.CDS.12387

15. O Succinyl L homoserine succinate lyase deaminating 2 oxobutanoate forming, EC 2.5.1.48, 4.3.1.-
   H2O + O-Succinyl-L-homoserine => NH3 + Succinate + H+ + 2-Oxobutyrate  (cytosol_0)
   Genes: FNEB6-bin-10.genome.CDS.12371

16. ATP:S5-methyl-5-thio-D-ribose 1-phosphotransferase, EC 2.7.1.100
   ATP + 5-Methylthio-D-ribose <=> ADP + H+ + methylthioribose-1-phosphate  (cytosol_0)
   Genes: FNEB6-bin-10.genome.CDS.9209

17. 5-Methylthio-5-deoxy-D-ribose-1-phosphate ketol-isomerase, EC 5.3.1.23
   methylthioribose-1-phosphate <=> methylthioribulose-1-phosphate  (cytosol_0)
   Genes: FNEB6-bin-10.genome.CDS.13571

18. S methyl 5 thioadenosine phosphate S methyl 5 thio alpha D ribosyl transferase, EC 2.4.2.28
   Phosphate + 5-Methylthioadenosine <=> Adenine + methylthioribose-1-phosphate  (cytosol_0)
   Genes: FNEB6-bin-10.genome.CDS.13570

19. Acetyl-CoA:L-homoserine O-acetyltransferase, EC 2.3.1.31
   Acetyl-CoA + L-Homoserine => CoA + O-Acetyl-L-homoserine  (cytosol_0)
   Genes: ((FNEB6-bin-10.genome.CDS.9306 or FNEB6-bin-10.genome.CDS.9892 or FNEB6-bin-10.genome.CDS.12694)) or ((FNEB6-bin-10.genome.CDS.10893))

20. O acetyl L homoserine hydrogen sulfide S 3 amino 3 carboxypropyltransferase, EC 2.5.1.49, 4.2.99.10
   H2S + O-Acetyl-L-homoserine => Acetate + Homocysteine  (cytosol_0)
   Genes: FNEB6-bin-10.genome.CDS.13643 or FNEB6-bin-10.genome.CDS.13644 or FNEB6-bin-10.genome.CDS.13116 or FNEB6-bin-10.genome.CDS.12498

21. 3-Mercaptolactate:NAD+ oxidoreductase, EC 1.1.1.27
   NAD + 3-Mercaptolactate <=> NADH + H+ + Mercaptopyruvate  (cytosol_0)
   Genes: FNEB6-bin-10.genome.CDS.13503 or FNEB6-bin-10.genome.CDS.8867 or FNEB6-bin-10.genome.CDS.8192

22. S-Adenosylmethioninamine:putrescine 3-aminopropyltransferase, EC 2.5.1.16
   Putrescine + S-Adenosylmethioninamine => H+ + 5-Methylthioadenosine + Spermidine  (cytosol_0)
   Genes: FNEB6-bin-10.genome.CDS.11637 or FNEB6-bin-10.genome.CDS.7439

Subsystem: Cysteine and methionine metabolism